One subsystem of AGORA2 Escherichia coli 3003, a genome-scale metabolic model of Escherichia coli 3003, version 2.01: 16 reactions and 19 genes.

reaction | equation | compartment | EC | gene rule | PMID
ATP phosphoribosyltransferase | ATP + 5-Phospho-alpha-D-ribose 1-diphosphate → Diphosphate + 1-(5-Phosphoribosyl)-ATP | cytosol | 2.4.2.17 | 869692.4.2570_1.peg | -
phosphoribosyl-ATP pyrophosphatase | H2O + 1-(5-Phosphoribosyl)-ATP → H+ + Diphosphate + 1-(5-Phosphoribosyl)-AMP | cytosol | 3.6.1.31 | 869692.4.2563_5_4.peg | -
phosphoribosyl-AMP cyclohydrolase | H2O + 1-(5-Phosphoribosyl)-AMP → 1-(5-Phosphoribosyl)-5-[(5-phosphoribosylamino)methylideneamino]imidazole-4-carboxamide | cytosol | 3.5.4.19 | 869692.4.2563_5_4.peg | -
1-(5-phosphoribosyl)-5-[(5-phosphoribosylamino)methylideneamino)imidazole-4-carboxamide isomerase | 1-(5-Phosphoribosyl)-5-[(5-phosphoribosylamino)methylideneamino]imidazole-4-carboxamide ⇌ 5-[(5-phospho-1-deoxyribulos-1-ylamino)methylideneamino]-1-(5-phosphoribosyl)imidazole-4-carboxamide | cytosol | 5.3.1.16 | 869692.4.2565_6.peg | -
Imidazole-glycerol-3-phosphate synthase | L-glutamine + 5-[(5-phospho-1-deoxyribulos-1-ylamino)methylideneamino]-1-(5-phosphoribosyl)imidazole-4-carboxamide → 5-Amino-1-(5-Phospho-D-ribosyl)imidazole-4-carboxamide + D-erythro-1-(Imidazol-4-yl)glycerol 3-phosphate + L-glutamate + H+ | cytosol | 2.4.2.- | 869692.4.2566_7.peg | -
imidazoleglycerol-phosphate dehydratase | D-erythro-1-(Imidazol-4-yl)glycerol 3-phosphate → H2O + 3-(Imidazol-4-yl)-2-oxopropyl phosphate | cytosol | 4.2.1.19 | 869692.4.2567_11_8.peg | -
Histidinol-phosphate aminotransferase (EC 2.6.1.9) | 2-Oxoglutarate + L-Histidinol phosphate ⇌ L-glutamate + 3-(Imidazol-4-yl)-2-oxopropyl phosphate | cytosol | 2.6.1.9 | 869692.4.2568_9.peg | -
formimidoylglutamase | N-Formimidoyl-L-glutamate + H2O + H+ → Formamide + L-glutamate | cytosol | 3.5.3.8 | EC3003_RS20725 | -
histidinol-phosphatase | H2O + L-Histidinol phosphate → L-Histidinol + phosphate | cytosol | 3.1.3.15 | 869692.4.2567_11_8.peg | -
histidinol dehydrogenase | H2O + L-Histidinol + 2 NAD+ → 3 H+ + L-histidine + 2 NADH | cytosol | 1.1.1.23 | 869692.4.2569_15.peg | -
Histidine Decarboxylase | H+ + L-histidine → CO2 + Histamine | cytosol | 4.1.1.22, 4.1.1.28 | EC3003_RS20465 or WP_001005586.1 | -
L-histidinol:NAD+ oxidoreductase | L-Histidinol + NAD+ ⇌ H+ + L-Histidinal + NADH | cytosol | - | (WP_001346884.1 or EC3003_RS10695) or (EC3003_RS10695 or WP_001346884.1) | -
L-histidinal:NAD+ oxidoreductase | H2O + L-Histidinal + NAD+ → 2 H+ + L-histidine + NADH | cytosol | - | (EC3003_RS10695 or WP_001346884.1) or (WP_001346884.1 or EC3003_RS10695) | -
Imidazole Acetaldeyde Dehydrogenase | H2O + imidazole-4-acetaldehyde + NAD+ → 2 H+ + imidazol-4-ylacetate + NADH | cytosol | 1.2.1.3 | WP_001065565.1 or WP_000153502.1 or WP_001075684.1 or WP_000115968.1 or WP_000183978.1 | -
iad[c] amidohydrolase | H2O + Indole-3-acetamide → indole-3-acetate + Ammonium | cytosol | 3.5.1.4 | EC3003_RS01460 | -
N-Formyl-L-aspartate amidohydrolase | H2O + N-Formyl-L-aspartate ⇌ L-aspartate + Formate | cytosol | - | EC3003_RS07520 | -

Genes: 869692.4.2570_1.peg, EC3003_RS20725, EC3003_RS20465, WP_001005586.1, 869692.4.2569_15.peg, WP_001346884.1, EC3003_RS10695, 869692.4.2567_11_8.peg, 869692.4.2568_9.peg, 869692.4.2566_7.peg, WP_001065565.1, WP_000153502.1, WP_001075684.1, WP_000115968.1, WP_000183978.1, EC3003_RS01460, EC3003_RS07520, 869692.4.2563_5_4.peg, 869692.4.2565_6.peg

Subsystem: Histidine metabolism